One subsystem of lane122s000519_bin.2.s (franciscozorrilla/soil_auxo), a genome-scale metabolic model of an organism or community that the file does not name: 37 reactions and 16 genes.
The model file names no subsystems; reactions are grouped by the subsystem or pathway that their identifiers have in BiGG, VMH, KEGG or MetaCyc, so a group may be only a fragment of its pathway.

1. Acetyl-CoA C-acetyltransferase, EC 2.3.1.9
   2 Acetyl-CoA <=> Acetoacetyl-CoA + Coenzyme A  (cytosol)
   Genes: NODE_1_length_853921_cov_84_003566_600
   Rhea 21036, 21037; KEGG R00238; MetaNetX MNXR95194

2. 3-hydroxyacyl-CoA dehydrogenase (acetoacetyl-CoA), EC 1.1.1.35
   Acetoacetyl-CoA + H+ + Nicotinamide adenine dinucleotide - reduced <=> (S)-3-Hydroxybutanoyl-CoA + Nicotinamide adenine dinucleotide  (cytosol)
   Genes: NODE_7_length_117578_cov_88_367835_49
   Rhea 30799, 30800; KEGG R01975; MetaNetX MNXR100541

3. 3-hydroxyacyl-CoA dehydratase (3-hydroxybutanoyl-CoA), EC 4.2.1.150, 4.2.1.17, 4.2.1.55
   (S)-3-Hydroxybutanoyl-CoA <=> Crotonoyl-CoA + H2O  (cytosol)
   Genes: NODE_2_length_783444_cov_68_266427_696
   Rhea 26558, 26559; KEGG R03026; MetaNetX MNXR97883

4. Acetyl-CoA C-acyltransferase (butanoyl-CoA) (r), EC 2.3.1.16, 2.3.1.9
   Acetyl-CoA + Butanoyl-CoA <=> 3-Oxohexanoyl-CoA + Coenzyme A  (cytosol)
   Genes: NODE_1_length_853921_cov_84_003566_212
   Rhea 31111, 31112; KEGG R01177; MetaNetX MNXR95196

5. 3-hydroxyacyl-CoA dehydrogenase (3-oxohexanoyl-CoA), EC 1.1.1.211, 1.1.1.35
   3-Oxohexanoyl-CoA + H+ + Nicotinamide adenine dinucleotide - reduced <=> (S)-3-Hydroxyhexanoyl-CoA + Nicotinamide adenine dinucleotide  (cytosol)
   Genes: NODE_1_length_853921_cov_84_003566_213 or NODE_7_length_117578_cov_88_367835_49
   Rhea 31143, 31144; KEGG R04748; MetaNetX MNXR100543

6. 3-hydroxyacyl-CoA dehydratase (3-hydroxyhexanoyl-CoA), EC 4.2.1.17, 4.2.1.74
   (S)-3-Hydroxyhexanoyl-CoA <=> H2O + Trans-Hex-2-enoyl-CoA  (cytosol)
   Genes: NODE_14_length_43689_cov_64_144547_18 or NODE_2_length_783444_cov_68_266427_696 or NODE_4_length_238119_cov_77_412310_36
   Rhea 30547, 30548; KEGG R04749; MetaNetX MNXR97886

7. Acyl-CoA dehydrogenase (hexanoyl-CoA), EC 1.3.99.3
   Flavin adenine dinucleotide oxidized + Hexanoyl-CoA (n-C6:0CoA) <=> Flavin adenine dinucleotide reduced + Trans-Hex-2-enoyl-CoA  (cytosol)
   Genes: NODE_7_length_117578_cov_88_367835_46
   MetaNetX MNXR95303

8. Acetyl-CoA C-acyltransferase (hexanoyl-CoA) (r), EC 2.3.1.9
   Acetyl-CoA + Hexanoyl-CoA (n-C6:0CoA) <=> 3-Oxooctanoyl-CoA + Coenzyme A  (cytosol)
   Genes: NODE_1_length_853921_cov_84_003566_212
   MetaNetX MNXR95197

9. 3-hydroxyacyl-CoA dehydrogenase (3-oxooctanoyl-CoA), EC 1.1.1.211, 1.1.1.35
   3-Oxooctanoyl-CoA + H+ + Nicotinamide adenine dinucleotide - reduced <=> (S)-3-Hydroxyoctanoyl-CoA + Nicotinamide adenine dinucleotide  (cytosol)
   Genes: NODE_1_length_853921_cov_84_003566_213 or NODE_7_length_117578_cov_88_367835_49
   Rhea 31195, 31196; KEGG R04745; MetaNetX MNXR100544

10. 3-hydroxyacyl-CoA dehydratase (3-hydroxyoctanoyl-CoA), EC 4.2.1.17, 4.2.1.74
   (S)-3-Hydroxyoctanoyl-CoA <=> H2O + Trans-Oct-2-enoyl-CoA  (cytosol)
   Genes: NODE_14_length_43689_cov_64_144547_18 or NODE_2_length_783444_cov_68_266427_696 or NODE_4_length_238119_cov_77_412310_36
   Rhea 31199, 31200; KEGG R04746; MetaNetX MNXR97888

11. Acyl-CoA dehydrogenase (octanoyl-CoA), EC 1.3.3.6, 1.3.8.7, 1.3.8.8, 1.3.99.-, 1.3.99.3
   Flavin adenine dinucleotide oxidized + Octanoyl-CoA (n-C8:0CoA) <=> Flavin adenine dinucleotide reduced + Trans-Oct-2-enoyl-CoA  (cytosol)
   Genes: NODE_7_length_117578_cov_88_367835_46
   Rhea 30943, 30944; KEGG R03777; MetaNetX MNXR95304

12. Acetyl-CoA C-acyltransferase (octanoyl-CoA) (r), EC 2.3.1.16, 2.3.1.9
   Acetyl-CoA + Octanoyl-CoA (n-C8:0CoA) <=> 3-Oxodecanoyl-CoA + Coenzyme A  (cytosol)
   Genes: NODE_1_length_853921_cov_84_003566_212
   Rhea 31087, 31088; KEGG R03778; MetaNetX MNXR95198

13. 3-hydroxyacyl-CoA dehydrogenase (3-oxodecanoyl-CoA), EC 1.1.1.211, 1.1.1.35
   3-Oxodecanoyl-CoA + H+ + Nicotinamide adenine dinucleotide - reduced <=> (S)-3-Hydroxydecanoyl-CoA + Nicotinamide adenine dinucleotide  (cytosol)
   Genes: NODE_1_length_853921_cov_84_003566_213 or NODE_7_length_117578_cov_88_367835_49
   Rhea 31187, 31188; KEGG R04743; MetaNetX MNXR100545

14. 3-hydroxyacyl-CoA dehydratase (3-hydroxydecanoyl-CoA), EC 4.2.1.17, 4.2.1.74
   (S)-3-Hydroxydecanoyl-CoA <=> Trans-Dec-2-enoyl-CoA + H2O  (cytosol)
   Genes: NODE_14_length_43689_cov_64_144547_18 or NODE_2_length_783444_cov_68_266427_696 or NODE_4_length_238119_cov_77_412310_36
   Rhea 31191, 31192; KEGG R04744; MetaNetX MNXR97889

15. Acyl-CoA dehydrogenase (decanoyl-CoA), EC 1.3.99.3
   Decanoyl-CoA (n-C10:0CoA) + Flavin adenine dinucleotide oxidized <=> Trans-Dec-2-enoyl-CoA + Flavin adenine dinucleotide reduced  (cytosol)
   Genes: NODE_7_length_117578_cov_88_367835_46
   MetaNetX MNXR95298

16. Acetyl-CoA C-acyltransferase (tetradecanoyl-CoA) (r), EC 2.3.1.155, 2.3.1.16, 2.3.1.9
   Acetyl-CoA + Tetradecanoyl-CoA (n-C14:0CoA) <=> 3-Oxohexadecanoyl-CoA + Coenzyme A  (cytosol)
   Genes: NODE_1_length_853921_cov_84_003566_212
   Rhea 18161, 18162; KEGG R03991; MetaNetX MNXR95203

17. 3-hydroxyacyl-CoA dehydrogenase (3-oxohexadecanoyl-CoA), EC 1.1.1.211, 1.1.1.35
   3-Oxohexadecanoyl-CoA + H+ + Nicotinamide adenine dinucleotide - reduced <=> (S)-3-Hydroxyhexadecanoyl-CoA + Nicotinamide adenine dinucleotide  (cytosol)
   Genes: NODE_1_length_853921_cov_84_003566_213 or NODE_7_length_117578_cov_88_367835_49
   Rhea 31159, 31160; KEGG R04737; MetaNetX MNXR100548

18. 3-hydroxyacyl-CoA dehydratase (3-hydroxyhexadecanoyl-CoA), EC 4.2.1.17, 4.2.1.74
   (S)-3-Hydroxyhexadecanoyl-CoA <=> H2O + Trans-Hexadec-2-enoyl-CoA  (cytosol)
   Genes: NODE_14_length_43689_cov_64_144547_18 or NODE_2_length_783444_cov_68_266427_696 or NODE_4_length_238119_cov_77_412310_36
   Rhea 31163, 31164; KEGG R04738; MetaNetX MNXR97892

19. Acyl-CoA dehydrogenase (hexadecanoyl-CoA), EC 1.3.3.6, 1.3.8.7, 1.3.8.8, 1.3.8.9, 1.3.99.-, 1.3.99.3
   Flavin adenine dinucleotide oxidized + Palmitoyl-CoA (n-C16:0CoA) <=> Flavin adenine dinucleotide reduced + Trans-Hexadec-2-enoyl-CoA  (cytosol)
   Genes: NODE_7_length_117578_cov_88_367835_46
   Rhea 30747, 30748; KEGG R01279; MetaNetX MNXR95301

20. 3-cis-2-trans-enoyl-CoA isomerase, EC 5.3.3.8
   Hexadecenoyl-CoA (n-C16:1CoA) <=> Trans-Hexadec-2-enoyl-CoA  (cytosol)
   Genes: NODE_2_length_783444_cov_68_266427_696
   MetaNetX MNXR96941

21. Acetyl-CoA carboxylase, EC 6.4.1.2
   Acetyl-CoA + ATP + Bicarbonate => ADP + H+ + Malonyl CoA + Phosphate  (cytosol)
   Genes: NODE_14_length_43689_cov_64_144547_21 or NODE_3_length_725751_cov_64_567532_466 or (NODE_3_length_725751_cov_64_567532_430 and NODE_3_length_725751_cov_64_567532_431 and NODE_3_length_725751_cov_64_567532_620 and NODE_4_length_238119_cov_77_412310_86 and NODE_4_length_238119_cov_77_412310_87)
   Rhea 11308, 11309; KEGG R00742; MetaNetX MNXR95219

22. Malonyl-CoA-ACP transacylase, EC 2.3.1.-, 2.3.1.0, 2.3.1.39, 2.3.1.85, 2.3.1.86
   Acyl carrier protein + Malonyl CoA <=> Coenzyme A + Malonyl-[acyl-carrier protein]  (cytosol)
   Genes: NODE_2_length_783444_cov_68_266427_150
   KEGG R01626; MetaNetX MNXR101421

23. Acyl-CoA dehydrogenase (butanoyl-CoA), EC 1.3.3.6, 1.3.8.1, 1.3.8.7, 1.3.99.-, 1.3.99.3
   Butanoyl-CoA + Flavin adenine dinucleotide oxidized => Crotonoyl-CoA + Flavin adenine dinucleotide reduced  (cytosol)
   Genes: NODE_7_length_117578_cov_88_367835_46
   Rhea 24004, 24005; KEGG R01175; MetaNetX MNXR95302

24. Acyl-CoA dehydrogenase (dodecanoyl-CoA), EC 1.3.3.6, 1.3.8.7, 1.3.8.8, 1.3.99.-, 1.3.99.3
   Dodecanoyl-CoA (n-C12:0CoA) + Flavin adenine dinucleotide oxidized <=> Trans-Dodec-2-enoyl-CoA + Flavin adenine dinucleotide reduced  (cytosol)
   Genes: NODE_7_length_117578_cov_88_367835_46
   Rhea 31039, 31040; KEGG R03857; MetaNetX MNXR95299

25. 3-hydroxyacyl-CoA dehydratase (3-hydroxydodecanoyl-CoA), EC 4.2.1.17, 4.2.1.74
   (S)-3-Hydroxydodecanoyl-CoA <=> Trans-Dodec-2-enoyl-CoA + H2O  (cytosol)
   Genes: NODE_2_length_783444_cov_68_266427_696
   Rhea 31075, 31076; KEGG R04170; MetaNetX MNXR97890

26. Acyl-CoA dehydrogenase (tetradecanoyl-CoA), EC 1.3.3.6, 1.3.8.7, 1.3.8.8, 1.3.8.9, 1.3.99.-, 1.3.99.3
   Flavin adenine dinucleotide oxidized + Tetradecanoyl-CoA (n-C14:0CoA) <=> Flavin adenine dinucleotide reduced + Trans-Tetradec-2-enoyl-CoA  (cytosol)
   Genes: NODE_7_length_117578_cov_88_367835_46
   Rhea 28358, 28359; KEGG R03990; MetaNetX MNXR95300

27. 3-cis-2-trans-enoyl-CoA isomerase, EC 5.3.3.8
   Tetradecenoyl-CoA (n-C14:1CoA) <=> Trans-Tetradec-2-enoyl-CoA  (cytosol)
   Genes: NODE_2_length_783444_cov_68_266427_696
   MetaNetX MNXR96940

28. 3-hydroxyacyl-CoA dehydratase (3-hydroxytetradecanoyl-CoA), EC 4.2.1.17, 4.2.1.74
   (S)-3-Hydroxytetradecanoyl-CoA <=> H2O + Trans-Tetradec-2-enoyl-CoA  (cytosol)
   Genes: NODE_14_length_43689_cov_64_144547_18 or NODE_2_length_783444_cov_68_266427_696 or NODE_4_length_238119_cov_77_412310_36
   Rhea 31171, 31172; KEGG R04740; MetaNetX MNXR97891

29. Acyl-CoA dehydrogenase (octadecanoyl-CoA)
   Flavin adenine dinucleotide oxidized + Stearoyl-CoA (n-C18:0CoA) <=> Flavin adenine dinucleotide reduced + Trans-Octadec-2-enoyl-CoA  (cytosol)
   Genes: NODE_7_length_117578_cov_88_367835_46
   Rhea 40843, 40844; MetaNetX MNXR95317

30. 3-cis-2-trans-enoyl-CoA isomerase, EC 5.3.3.8
   Octadecenoyl-CoA (n-C18:1CoA) <=> Trans-Octadec-2-enoyl-CoA  (cytosol)
   Genes: NODE_2_length_783444_cov_68_266427_696
   MetaNetX MNXR96942

31. 3-hydroxyacyl-CoA dehydratase (3-hydroxyoctadecanoyl-CoA), EC 4.2.1.134, 4.2.1.17
   (S)-3-Hydroxyoctadecanoyl-CoA <=> H2O + Trans-Octadec-2-enoyl-CoA  (cytosol)
   Genes: NODE_2_length_783444_cov_68_266427_696
   MetaNetX MNXR97893

32. 3-hydroxyacyl-CoA dehydrogenase (3-oxododecanoyl-CoA), EC 1.1.1.211, 1.1.1.35
   3-Oxododecanoyl-CoA + H+ + Nicotinamide adenine dinucleotide - reduced <=> (S)-3-Hydroxydodecanoyl-CoA + Nicotinamide adenine dinucleotide  (cytosol)
   Genes: NODE_1_length_853921_cov_84_003566_213 or NODE_7_length_117578_cov_88_367835_49
   Rhea 31179, 31180; KEGG R04741; MetaNetX MNXR100546

33. 3-hydroxyacyl-CoA dehydrogenase (3-oxotetradecanoyl-CoA), EC 1.1.1.211, 1.1.1.35
   3-Oxotetradecanoyl-CoA + H+ + Nicotinamide adenine dinucleotide - reduced <=> (S)-3-Hydroxytetradecanoyl-CoA + Nicotinamide adenine dinucleotide  (cytosol)
   Genes: NODE_1_length_853921_cov_84_003566_213 or NODE_7_length_117578_cov_88_367835_49
   Rhea 31167, 31168; KEGG R04739; MetaNetX MNXR100547

34. 3-hydroxyacyl-CoA dehydrogenase (3-oxooctadecanoyl-CoA), peroxisomal, EC 1.1.1.35
   3-Oxooctadecanoyl-CoA + H+ + Nicotinamide adenine dinucleotide - reduced <=> (S)-3-Hydroxyoctadecanoyl-CoA + Nicotinamide adenine dinucleotide  (cytosol)
   Genes: NODE_7_length_117578_cov_88_367835_49
   MetaNetX MNXR100549

35. Acetyl-CoA C-acyltransferase (3-oxovaleryl-CoA)
   Acetyl-CoA + Propanoyl-CoA <=> 3-Ocopentanoyl-CoA + Coenzyme A  (cytosol)
   MetaNetX MNXR105195

36. 3-hydroxyacyl-CoA dehydrogenase (3-hydroxyacyl-CoA dehydrogenase (3-oxovaleryl-CoA))
   3-Ocopentanoyl-CoA + H+ + Nicotinamide adenine dinucleotide - reduced <=> 3-Hydroxypentoyl-CoA + Nicotinamide adenine dinucleotide  (cytosol)
   Genes: NODE_7_length_117578_cov_88_367835_49
   MetaNetX MNXR100745

37. 3-hydroxyacyl-CoA dehydratase (3-hydroxypentanoyl-CoA)
   3-Hydroxypentoyl-CoA <=> H2O + Pent-2-enoyl-CoA  (cytosol)
   Genes: NODE_2_length_783444_cov_68_266427_696
   MetaNetX MNXR105198

Subsystem: Membrane Lipid Metabolism